One subsystem of AA7 (Toepfer-Lab/C7-maize-syncom), a genome-scale metabolic model of an organism or community that the file does not name: 22 reactions and 36 genes.
The model file names no subsystems; reactions are grouped by the subsystem or pathway that their identifiers have in BiGG, VMH, KEGG or MetaCyc, so a group may be only a fragment of its pathway.

1. Betaine-aldehyde dehydrogenase, EC 1.2.1.8
   Betaine aldehyde + H2O + NADP+ → Glycine betaine + 2 H+ + NADPH  (cytosol)
   Genes: WP_079229766.1 or WP_079230033.1

2. Glycine betaine demethylase
   Glycine betaine + H2O + O2 → N,N-Dimethylglycine + Formaldehyde + Hydrogen peroxide  (cytosol)
   Genes: WP_019096852.1 and WP_079226241.1

3. Dimethylglycine dehydrogenase
   N,N-Dimethylglycine + H2O + NAD+ ⇌ Formaldehyde + H+ + NADH + Sarcosine  (cytosol)
   Genes: WP_027917549.1 and WP_079226246.1

4. Sarcosine oxidase  tetrahydrofolate dependent
   O2 + Sarcosine + 5,6,7,8-Tetrahydrofolate → Glycine + Hydrogen peroxide + 5,10-Methylenetetrahydrofolate  (cytosol)
   Genes: WP_003255680.1 and WP_027917539.1 and WP_079226253.1 and WP_079226254.1

5. CHOLINE-SULFATASE-RXN, EC 3.1.6.6
   Choline sulfate + H2O → Choline + H+ + Sulfate  (cytosol)
   Genes: WP_079230236.1

6. Creatinase
   Creatine cytosol + H2O → Sarcosine + Urea  (cytosol)
   Genes: WP_079228760.1

7. Carnitine 3 dehydrogenase
   L-Carnitine + NAD+ → 3 dehydrocarnitine + H+ + NADH  (cytosol)
   Genes: WP_079226235.1

8. 3 oxoacid CoA transferase  Succinyl CoA dehydrocarnitine
   3 dehydrocarnitine + Succinyl-CoA → 3 dehydrocarnitine coenzyme A + Succinate  (cytosol)
   Genes: WP_027916752.1 and WP_079227902.1

9. Glycine betaine CoA C acetyltransferase
   CoA + 3 dehydrocarnitine coenzyme A ⇌ Acetyl-CoA + Glycine betaine coenzyme A  (cytosol)
   Genes: WP_079226237.1 or WP_079226534.1

10. Glycine betaine CoA thioesterase
   Glycine betaine coenzyme A + H2O → CoA + Glycine betaine + H+  (cytosol)
   Genes: WP_079226234.1

11. Putrescine Transaminase  pyruvate
   Putrescine + Pyruvate → 4-Aminobutanal + L-Alanine  (cytosol)
   Genes: WP_027919009.1 or WP_079230131.1

12. Gamma glutamyl delta amino valeric acid hydrolase
   Gamma glutamyl gamma delta Aminovalerate acid + H2O → 5-Aminopentanoate + L-Glutamate  (cytosol)
   Genes: WP_079227002.1 or WP_079228367.1 or WP_079230323.1

13. Gamma glutamyl cadaverine synthase
   1,5-Diaminopentane + ATP + L-Glutamate → ADP + Gamma glutamyl cadaverine synthase + H+ + Phosphate  (cytosol)
   Genes: WP_027920891.1 or WP_027920892.1 or WP_079227287.1 or WP_079228008.1 or WP_079230322.1 or WP_079230591.1 or WP_192858726.1

14. Gamma glutamyl cadaverine oxidase
   Gamma glutamyl cadaverine synthase + H2O + O2 → Gamma glutamyl delta Aminopentanal + Hydrogen peroxide + Ammonium  (cytosol)
   Genes: WP_079227289.1 or WP_079228006.1 or WP_079228848.1 or WP_079229256.1 or WP_079230337.1

15. Gamma glutamyl delta aminovalerate dehydrogenase
   Gamma glutamyl delta Aminopentanal + H2O + NAD+ ⇌ Gamma glutamyl gamma delta Aminovalerate acid + 2 H+ + NADH  (cytosol)
   Genes: WP_079230333.1

16. Gamma glutamyl diaminopropane synthase
   1 3 Diaminopropane + ATP + L-Glutamate → ADP + Gamma glutamyl diaminopropane + H+ + Phosphate  (cytosol)
   Genes: WP_027920891.1 or WP_027920892.1 or WP_079227287.1 or WP_079228008.1 or WP_079230322.1 or WP_079230591.1 or WP_192858726.1

17. Gamma glutamyl diaminopropane oxidase
   Gamma glutamyl diaminopropane + H2O + O2 → Gamma glutamyl beta Aminopropion aldehyde + Hydrogen peroxide + Ammonium  (cytosol)
   Genes: WP_079229256.1

18. Gamma glutamyl beta aminopropionate dehydrogenase
   Gamma glutamyl beta Aminopropion aldehyde + H2O + NAD+ ⇌ Gamma glutamyl gamma beta Aminopropionate + 2 H+ + NADH  (cytosol)
   Genes: WP_079230333.1

19. Gamma glutamyl beta aminopropionic acid hydrolase
   Gamma glutamyl gamma beta Aminopropionate + H2O → Beta-Alanine + L-Glutamate  (cytosol)
   Genes: WP_079227002.1 or WP_079228367.1 or WP_079230323.1

20. Gamma glutamyl spermidine synthase
   ATP + L-Glutamate + Spermidine → ADP + Gamma glutamyl spermidine + H+ + Phosphate  (cytosol)
   Genes: WP_079228008.1

21. Gamma glutamyl spermidine oxidase
   Gamma glutamyl spermidine + H2O + O2 → 1 3 Diaminopropane + Gamma-glutamyl-gamma-butyraldehyde + Hydrogen peroxide  (cytosol)
   Genes: WP_079227289.1 or WP_079228006.1 or WP_079228848.1 or WP_079229256.1 or WP_079230337.1

22. Gamma glutamyl gamma aminobutyric acid dehydrogenase
   Gamma-glutamyl-gamma-butyraldehyde + H2O + NAD+ ⇌ Gamma-glutamyl-gamma aminobutyric acid + 2 H+ + NADH  (cytosol)
   Genes: WP_079230333.1

Genes: WP_079229766.1, WP_079230033.1, WP_079230236.1, WP_079228760.1, WP_079226235.1, WP_027917549.1, WP_079226246.1, WP_019096852.1, WP_079226241.1, WP_079227002.1, WP_079228367.1, WP_079230323.1, WP_079230333.1, WP_079227289.1, WP_079228006.1, WP_079228848.1, WP_079229256.1, WP_079230337.1, WP_027920891.1, WP_027920892.1, WP_079227287.1, WP_079228008.1, WP_079230322.1, WP_079230591.1, WP_192858726.1, WP_079226237.1, WP_079226534.1, WP_079226234.1, WP_027916752.1, WP_079227902.1, WP_027919009.1, WP_079230131.1, WP_003255680.1, WP_027917539.1, WP_079226253.1, WP_079226254.1

Subsystem: Alternate Carbon and Nitrogen source, Amines and Polyamines Metabolism